Plant polysaccharide degradation in Blautia hansenii VPI C7-24, DSM 20583
Subsystem of AGORA 1.03 Blautia hansenii VPI C7-24, DSM 20583, a genome-scale metabolic model of Blautia hansenii VPI C7-24, DSM 20583. It holds 6 reactions and 5 genes.

1. Alpha-galactosidase (EC 3.2.1.22)
   Water + mannotriose (beta-1,4) <-> D-Galactose + Melibiose  (cytosol)
   Genes: 537007.6.peg.88

2. a-galactosidase (stachyose)
   Water + Stachyose <-> D-Galactose + Raffinose  (cytosol)
   Genes: 537007.6.peg.88

3. Raffinose galactohydrolase, EC 3.2.1, 3.2.1.22
   Water + Raffinose -> D-Galactose + Sucrose  (cytosol)
   Genes: 537007.6.peg.88

4. sucrose hydrolyzing enzyme, EC 2.4.1.10, 2.4.1.4, 2.4.1.9
   Water + Sucrose -> D-Fructose + D-glucose  (cytosol)
   Genes: 537007.6.peg.1764

5. raffinose hydrolyzing enzyme, EC 3.2.1.26
   Water + Raffinose -> D-Fructose + Melibiose  (cytosol)
   Genes: 537007.6.peg.142 or 537007.6.peg.2096 or 537007.6.peg.81

6. a-galactosidase (melibiose), EC 3.2.1.22
   Water + Melibiose -> D-Galactose + D-glucose  (cytosol)
   Genes: 537007.6.peg.88